Pathway: Biosynthesis of amino acids - Mannheimia haemolytica D171
KEGG pathway mham01230
Organism: Mannheimia haemolytica D171 (Prokaryotes > Bacteria > other Gammaproteobacteria > Mannheimia)
Derived from the reference map by orthology, which does not show that the pathway is active here.
Class: Pathway map

[Valine/isoleucine biosynthesis, pyruvate => valine / 2-oxobutanoate => isoleucine (module M00019, complete in this genome)]
Step 1: Pyruvate => (S)-2-Acetolactate. (S)-2-Acetolactate + CO2 <=> 2 Pyruvate (R00226, EC 2.2.1.6). Catalysed by acetolactate synthase I/II/III large subunit: J450_00725, J450_09590; acetolactate synthase I/III small subunit: ilvH (J450_00720); acetolactate synthase II small subunit: J450_09585.
Step 2: (S)-2-Acetolactate <=> 3-Hydroxy-3-methyl-2-oxobutanoic acid (R05071, EC 1.1.1.86). Catalysed by ketol-acid reductoisomerase: J450_08715.
Step 3: 3-Hydroxy-3-methyl-2-oxobutanoic acid => (R)-2,3-Dihydroxy-3-methylbutanoate. (R)-2,3-Dihydroxy-3-methylbutanoate + NADP+ <=> 3-Hydroxy-3-methyl-2-oxobutanoic acid + NADPH + H+ (R04440, EC 1.1.1.86). Catalysed by ketol-acid reductoisomerase: J450_08715.
- Alternative to steps 2-3: (S)-2-Acetolactate => (R)-2,3-Dihydroxy-3-methylbutanoate. (R)-2,3-Dihydroxy-3-methylbutanoate + NADP+ <=> (S)-2-Acetolactate + NADPH + H+ (R04439, EC 1.1.1.86). Catalysed by ketol-acid reductoisomerase: J450_08715.
Step 4: (R)-2,3-Dihydroxy-3-methylbutanoate => 3-Methyl-2-oxobutanoic acid. (R)-2,3-Dihydroxy-3-methylbutanoate <=> 3-Methyl-2-oxobutanoic acid + H2O (R04441, EC 4.2.1.9). Catalysed by dihydroxy-acid dehydratase: J450_10840.
Step 5: 3-Methyl-2-oxobutanoic acid <=> L-Valine. L-Valine + 2-Oxoglutarate <=> 3-Methyl-2-oxobutanoic acid + L-Glutamate (R01214, EC 2.6.1.42). Catalysed by branched-chain amino acid aminotransferase: J450_03430.
Step 6: New starting compound: 2-Oxobutanoate => (S)-2-Aceto-2-hydroxybutanoate. Pyruvate + 2-Oxobutanoate <=> (S)-2-Aceto-2-hydroxybutanoate + CO2 (R08648, EC 2.2.1.6). Catalysed by acetolactate synthase I/II/III large subunit: J450_00725, J450_09590; acetolactate synthase I/III small subunit: ilvH; acetolactate synthase II small subunit: J450_09585.
Step 7: (S)-2-Aceto-2-hydroxybutanoate <=> (R)-3-Hydroxy-3-methyl-2-oxopentanoate (R05069, EC 1.1.1.86). Catalysed by ketol-acid reductoisomerase: J450_08715.
Step 8: (R)-3-Hydroxy-3-methyl-2-oxopentanoate => (R)-2,3-Dihydroxy-3-methylpentanoate. (R)-2,3-Dihydroxy-3-methylpentanoate + NADP+ <=> (R)-3-Hydroxy-3-methyl-2-oxopentanoate + NADPH + H+ (R05068, EC 1.1.1.86). Catalysed by ketol-acid reductoisomerase: J450_08715.
Step 9: (R)-2,3-Dihydroxy-3-methylpentanoate => (S)-3-Methyl-2-oxopentanoic acid. (R)-2,3-Dihydroxy-3-methylpentanoate <=> (S)-3-Methyl-2-oxopentanoic acid + H2O (R05070, EC 4.2.1.9). Catalysed by dihydroxy-acid dehydratase: J450_10840.
Step 10: (S)-3-Methyl-2-oxopentanoic acid <=> L-Isoleucine. L-Isoleucine + 2-Oxoglutarate <=> (S)-3-Methyl-2-oxopentanoic acid + L-Glutamate (R02199, EC 2.6.1.42). Catalysed by branched-chain amino acid aminotransferase: J450_03430.

[Lysine biosynthesis, succinyl-DAP pathway, aspartate => lysine (module M00016, complete in this genome)]
Step 1: L-Aspartate => 4-Phospho-L-aspartate. ATP + L-Aspartate <=> ADP + 4-Phospho-L-aspartate (R00480, EC 2.7.2.4). Catalysed by aspartate kinase: J450_01095; bifunctional aspartokinase / homoserine dehydrogenase 1: thrA (J450_03215).
Step 2: 4-Phospho-L-aspartate => L-Aspartate 4-semialdehyde. L-Aspartate 4-semialdehyde + Orthophosphate + NADP+ <=> 4-Phospho-L-aspartate + NADPH + H+ (R02291, EC 1.2.1.11). Catalysed by aspartate-semialdehyde dehydrogenase: J450_11820.
Step 3: L-Aspartate 4-semialdehyde => (2S,4S)-4-Hydroxy-2,3,4,5-tetrahydrodipicolinate. L-Aspartate 4-semialdehyde + Pyruvate <=> (2S,4S)-4-Hydroxy-2,3,4,5-tetrahydrodipicolinate + H2O (R10147, EC 4.3.3.7). Catalysed by 4-hydroxy-tetrahydrodipicolinate synthase: J450_10920.
Step 4: (2S,4S)-4-Hydroxy-2,3,4,5-tetrahydrodipicolinate => 2,3,4,5-Tetrahydrodipicolinate. 2,3,4,5-Tetrahydrodipicolinate + NAD+ + H2O <=> (2S,4S)-4-Hydroxy-2,3,4,5-tetrahydrodipicolinate + NADH + H+ (R04198, EC 1.17.1.8). Catalysed by 4-hydroxy-tetrahydrodipicolinate reductase: J450_00810. Alternatively: 2,3,4,5-Tetrahydrodipicolinate + NADP+ + H2O <=> (2S,4S)-4-Hydroxy-2,3,4,5-tetrahydrodipicolinate + NADPH + H+ (R04199, EC 1.17.1.8). Catalysed by 4-hydroxy-tetrahydrodipicolinate reductase: J450_00810.
Step 5: 2,3,4,5-Tetrahydrodipicolinate => N-Succinyl-2-L-amino-6-oxoheptanedioate. Succinyl-CoA + 2,3,4,5-Tetrahydrodipicolinate + H2O <=> CoA + N-Succinyl-2-L-amino-6-oxoheptanedioate (R04365, EC 2.3.1.117). Catalysed by 2,3,4,5-tetrahydropyridine-2,6-dicarboxylate N-succinyltransferase: dapD (J450_08250).
Step 6: N-Succinyl-2-L-amino-6-oxoheptanedioate => N-Succinyl-LL-2,6-diaminoheptanedioate. N-Succinyl-LL-2,6-diaminoheptanedioate + 2-Oxoglutarate <=> N-Succinyl-2-L-amino-6-oxoheptanedioate + L-Glutamate (R04475, EC 2.6.1.17). Catalysed by acetylornithine/N-succinyldiaminopimelate aminotransferase: J450_03025.
Step 7: N-Succinyl-LL-2,6-diaminoheptanedioate => LL-2,6-Diaminoheptanedioate. N-Succinyl-LL-2,6-diaminoheptanedioate + H2O <=> Succinate + LL-2,6-Diaminoheptanedioate (R02734, EC 3.5.1.18). Catalysed by succinyl-diaminopimelate desuccinylase: J450_05745.
Step 8: LL-2,6-Diaminoheptanedioate <=> meso-2,6-Diaminoheptanedioate (R02735, EC 5.1.1.7). Catalysed by diaminopimelate epimerase: dapF (J450_07580).
Step 9: meso-2,6-Diaminoheptanedioate => L-Lysine. meso-2,6-Diaminoheptanedioate <=> L-Lysine + CO2 (R00451, EC 4.1.1.20). Catalysed by diaminopimelate decarboxylase: J450_06415.

[Methionine biosynthesis, aspartate => homoserine => methionine (module M00017, complete in this genome)]
Step 1: L-Aspartate => 4-Phospho-L-aspartate. Reaction R00480 (J450_01095, thrA), as in step 1 of module M00016.
Step 2: 4-Phospho-L-aspartate => L-Aspartate 4-semialdehyde. Reaction R02291 (J450_11820), as in step 2 of module M00016.
Step 3: L-Aspartate 4-semialdehyde => L-Homoserine. L-Homoserine + NAD+ <=> L-Aspartate 4-semialdehyde + NADH + H+ (R01773, EC 1.1.1.3). Catalysed by bifunctional aspartokinase / homoserine dehydrogenase 1: thrA. Alternatively: L-Homoserine + NADP+ <=> L-Aspartate 4-semialdehyde + NADPH + H+ (R01775, EC 1.1.1.3). Catalysed by bifunctional aspartokinase / homoserine dehydrogenase 1: thrA.
Step 4: L-Homoserine => O-Succinyl-L-homoserine. Succinyl-CoA + L-Homoserine <=> CoA + O-Succinyl-L-homoserine (R01777, EC 2.3.1.46). Catalysed by homoserine O-acetyltransferase/O-succinyltransferase: J450_02015.
Step 5: O-Succinyl-L-homoserine => L-Cystathionine. O-Succinyl-L-homoserine + L-Cysteine <=> L-Cystathionine + Succinate (R03260, EC 2.5.1.48). Catalysed by cystathionine gamma-synthase: J450_00805.
Step 6: From the product of step 3: L-Homoserine => O-Phospho-L-homoserine. ATP + L-Homoserine <=> ADP + O-Phospho-L-homoserine (R01771, EC 2.7.1.39). Catalysed by homoserine kinase: J450_03220.
Step 7: O-Phospho-L-homoserine => L-Cystathionine. Reaction R13363. No gene is listed for this step.
Step 8: L-Cystathionine => L-Homocysteine. L-Cystathionine + H2O <=> L-Homocysteine + Ammonia + Pyruvate (R01286, EC 4.4.1.13). Catalysed by cysteine-S-conjugate beta-lyase: J450_11035.
Step 9: L-Homocysteine => L-Methionine. 5-Methyltetrahydropteroyltri-L-glutamate + L-Homocysteine <=> Tetrahydropteroyltri-L-glutamate + L-Methionine (R04405, EC 2.1.1.14). Catalysed by 5-methyltetrahydropteroyltriglutamate--homocysteine methyltransferase: J450_04215.

[Histidine biosynthesis, PRPP => histidine (module M00026, complete in this genome)]
Step 1: 5-Phospho-alpha-D-ribose 1-diphosphate => 1-(5-Phospho-D-ribosyl)-ATP. 1-(5-Phospho-D-ribosyl)-ATP + Diphosphate <=> ATP + 5-Phospho-alpha-D-ribose 1-diphosphate (R01071, EC 2.4.2.17). Catalysed by ATP phosphoribosyltransferase: hisG (J450_08725).
Step 2: 1-(5-Phospho-D-ribosyl)-ATP => Phosphoribosyl-AMP. 1-(5-Phospho-D-ribosyl)-ATP + H2O <=> Phosphoribosyl-AMP + Diphosphate (R04035, EC 3.6.1.31). Catalysed by phosphoribosyl-AMP cyclohydrolase / phosphoribosyl-ATP pyrophosphohydrolase: J450_05265.
Step 3: Phosphoribosyl-AMP => 5-(5-Phospho-D-ribosylaminoformimino)-1-(5-phosphoribosyl)-imidazole-4-carboxamide. Phosphoribosyl-AMP + H2O <=> 5-(5-Phospho-D-ribosylaminoformimino)-1-(5-phosphoribosyl)-imidazole-4-carboxamide (R04037, EC 3.5.4.19). Catalysed by phosphoribosyl-AMP cyclohydrolase / phosphoribosyl-ATP pyrophosphohydrolase: J450_05265.
Step 4: 5-(5-Phospho-D-ribosylaminoformimino)-1-(5-phosphoribosyl)-imidazole-4-carboxamide <=> N-(5'-Phospho-D-1'-ribulosylformimino)-5-amino-1-(5''-phospho-D-ribosyl)-4-imidazolecarboxamide (R04640, EC 5.3.1.16). Catalysed by phosphoribosylformimino-5-aminoimidazole carboxamide ribotide isomerase: J450_05280.
Step 5: N-(5'-Phospho-D-1'-ribulosylformimino)-5-amino-1-(5''-phospho-D-ribosyl)-4-imidazolecarboxamide => D-erythro-1-(Imidazol-4-yl)glycerol 3-phosphate. N-(5'-Phospho-D-1'-ribulosylformimino)-5-amino-1-(5''-phospho-D-ribosyl)-4-imidazolecarboxamide + L-Glutamine <=> D-erythro-1-(Imidazol-4-yl)glycerol 3-phosphate + 1-(5'-Phosphoribosyl)-5-amino-4-imidazolecarboxamide + L-Glutamate (R04558, EC 4.3.2.10). Catalysed by imidazole glycerol-phosphate synthase subunit HisF: J450_05275; imidazole glycerol-phosphate synthase subunit HisH: J450_05290.
Step 6: D-erythro-1-(Imidazol-4-yl)glycerol 3-phosphate => 3-(Imidazol-4-yl)-2-oxopropyl phosphate. D-erythro-1-(Imidazol-4-yl)glycerol 3-phosphate <=> 3-(Imidazol-4-yl)-2-oxopropyl phosphate + H2O (R03457, EC 4.2.1.19). Catalysed by imidazoleglycerol-phosphate dehydratase / histidinol-phosphatase: J450_05300.
Step 7: 3-(Imidazol-4-yl)-2-oxopropyl phosphate => L-Histidinol phosphate. L-Histidinol phosphate + 2-Oxoglutarate <=> 3-(Imidazol-4-yl)-2-oxopropyl phosphate + L-Glutamate (R03243, EC 2.6.1.9). Catalysed by histidinol-phosphate aminotransferase: J450_00175, J450_05305.
Step 8: L-Histidinol phosphate => L-Histidinol. L-Histidinol phosphate + H2O <=> L-Histidinol + Orthophosphate (R03013, EC 3.1.3.15). Catalysed by imidazoleglycerol-phosphate dehydratase / histidinol-phosphatase: J450_05300.
Step 9: L-Histidinol => L-Histidinal. L-Histidinol + NAD+ <=> L-Histidinal + NADH + H+ (R03012, EC 1.1.1.23). Catalysed by histidinol dehydrogenase: hisD (J450_08730).
Step 10: L-Histidinal => L-Histidine. L-Histidinal + H2O + NAD+ <=> L-Histidine + NADH + H+ (R01163, EC 1.1.1.23). Catalysed by histidinol dehydrogenase: hisD.

[Shikimate pathway, phosphoenolpyruvate + erythrose-4P => chorismate (module M00022, complete in this genome)]
Step 1: Phosphoenolpyruvate + D-Erythrose 4-phosphate => 2-Dehydro-3-deoxy-D-arabino-heptonate 7-phosphate. Phosphoenolpyruvate + D-Erythrose 4-phosphate + H2O <=> 2-Dehydro-3-deoxy-D-arabino-heptonate 7-phosphate + Orthophosphate (R01826, EC 2.5.1.54). Catalysed by 3-deoxy-7-phosphoheptulonate synthase: J450_00645, J450_03460.
Step 2: 2-Dehydro-3-deoxy-D-arabino-heptonate 7-phosphate => 3-Dehydroquinate. 2-Dehydro-3-deoxy-D-arabino-heptonate 7-phosphate <=> 3-Dehydroquinate + Orthophosphate (R03083, EC 4.2.3.4). Catalysed by 3-dehydroquinate synthase: aroB (J450_03315).
Step 3: 3-Dehydroquinate => 3-Dehydroshikimate. 3-Dehydroquinate <=> 3-Dehydroshikimate + H2O (R03084, EC 4.2.1.10). Catalysed by 3-dehydroquinate dehydratase II: J450_08240.
Step 4: 3-Dehydroshikimate => Shikimate. Shikimate + NADP+ <=> 3-Dehydroshikimate + NADPH + H+ (R02413, EC 1.1.1.25). Catalysed by shikimate dehydrogenase: J450_04355.
Step 5: Shikimate => Shikimate 3-phosphate. ATP + Shikimate <=> ADP + Shikimate 3-phosphate (R02412, EC 2.7.1.71). Catalysed by shikimate kinase: aroK (J450_03320).
Step 6: Shikimate 3-phosphate => 5-O-(1-Carboxyvinyl)-3-phosphoshikimate. Phosphoenolpyruvate + Shikimate 3-phosphate <=> Orthophosphate + 5-O-(1-Carboxyvinyl)-3-phosphoshikimate (R03460, EC 2.5.1.19). Catalysed by 3-phosphoshikimate 1-carboxyvinyltransferase: J450_00180.
Step 7: 5-O-(1-Carboxyvinyl)-3-phosphoshikimate => Chorismate. 5-O-(1-Carboxyvinyl)-3-phosphoshikimate <=> Chorismate + Orthophosphate (R01714, EC 4.2.3.5). Catalysed by chorismate synthase: J450_11915.

[Glycolysis, core module involving three-carbon compounds (module M00002, complete in this genome)]
Step 1: Glycerone phosphate <=> D-Glyceraldehyde 3-phosphate. D-Glyceraldehyde 3-phosphate <=> Glycerone phosphate (R01015, EC 5.3.1.1). Catalysed by triosephosphate isomerase (TIM): J450_05525.
Step 2: D-Glyceraldehyde 3-phosphate <=> 3-Phospho-D-glyceroyl phosphate. D-Glyceraldehyde 3-phosphate + Orthophosphate + NAD+ <=> 3-Phospho-D-glyceroyl phosphate + NADH + H+ (R01061, EC 1.2.1.12). Catalysed by glyceraldehyde 3-phosphate dehydrogenase (phosphorylating): J450_01420.
Step 3: 3-Phospho-D-glyceroyl phosphate <=> 3-Phospho-D-glycerate. ATP + 3-Phospho-D-glycerate <=> ADP + 3-Phospho-D-glyceroyl phosphate (R01512, EC 2.7.2.3). Catalysed by phosphoglycerate kinase: J450_03300.
Step 4: 3-Phospho-D-glycerate <=> 2-Phospho-D-glycerate. 2-Phospho-D-glycerate <=> 3-Phospho-D-glycerate (R01518, EC 5.4.2.11). Catalysed by 2,3-bisphosphoglycerate-dependent phosphoglycerate mutase: gpmA (J450_02145).
Step 5: 2-Phospho-D-glycerate <=> Phosphoenolpyruvate. 2-Phospho-D-glycerate <=> Phosphoenolpyruvate + H2O (R00658, EC 4.2.1.11). Catalysed by enolase 1/2/3: eno (J450_10480).
Step 6: Phosphoenolpyruvate => Pyruvate. ATP + Pyruvate <=> ADP + Phosphoenolpyruvate (R00200, EC 2.7.1.40). Catalysed by pyruvate kinase: J450_03470.

[Pentose phosphate pathway, non-oxidative phase, fructose-6P => ribose-5P (module M00007, complete in this genome)]
Step 1: D-Fructose 6-phosphate + D-Glyceraldehyde 3-phosphate <=> D-Erythrose 4-phosphate + D-Xylulose 5-phosphate (R01067, EC 2.2.1.1). Catalysed by transketolase: J450_11060.
Step 2: D-Erythrose 4-phosphate + D-Fructose 6-phosphate <=> Sedoheptulose 7-phosphate + D-Glyceraldehyde 3-phosphate. Sedoheptulose 7-phosphate + D-Glyceraldehyde 3-phosphate <=> D-Erythrose 4-phosphate + D-Fructose 6-phosphate (R08575, EC 2.2.1.2). Catalysed by transaldolase: J450_06750.
Step 3: Sedoheptulose 7-phosphate + D-Glyceraldehyde 3-phosphate <=> D-Ribose 5-phosphate + D-Xylulose 5-phosphate (R01641, EC 2.2.1.1). Catalysed by transketolase: J450_11060.
Step 4: D-Xylulose 5-phosphate <=> D-Ribulose 5-phosphate. D-Ribulose 5-phosphate <=> D-Xylulose 5-phosphate (R01529, EC 5.1.3.1). Catalysed by ribulose-phosphate 3-epimerase: J450_05580.
Step 5: D-Ribulose 5-phosphate <=> D-Ribose 5-phosphate. D-Ribose 5-phosphate <=> D-Ribulose 5-phosphate (R01056, EC 5.3.1.6). Catalysed by ribose 5-phosphate isomerase A: J450_09030.

[Serine biosynthesis, glycerate-3P => serine (module M00020, complete in this genome)]
Step 1: 3-Phospho-D-glycerate <=> 3-Phosphonooxypyruvate. 3-Phospho-D-glycerate + NAD+ <=> 3-Phosphonooxypyruvate + NADH + H+ (R01513, EC 1.1.1.95). Catalysed by D-3-phosphoglycerate dehydrogenase / 2-oxoglutarate reductase: J450_09035.
Step 2: 3-Phosphonooxypyruvate <=> O-Phospho-L-serine. O-Phospho-L-serine + 2-Oxoglutarate <=> 3-Phosphonooxypyruvate + L-Glutamate (R04173, EC 2.6.1.52). Catalysed by phosphoserine aminotransferase: J450_00200.
Step 3: O-Phospho-L-serine => L-Serine. O-Phospho-L-serine + H2O <=> L-Serine + Orthophosphate (R00582, EC 3.1.3.3). Catalysed by phosphoserine phosphatase: J450_04415.

[Citrate cycle, first carbon oxidation, oxaloacetate => 2-oxoglutarate (module M00010, complete in this genome)]
Step 1: Oxaloacetate + Acetyl-CoA => Citrate. Citrate + CoA <=> Acetyl-CoA + H2O + Oxaloacetate (R00351, EC 2.3.3.1). Catalysed by citrate synthase: gltA (J450_00855).
Step 2: Citrate => Isocitrate. Citrate <=> cis-Aconitate + H2O (R01325, EC 4.2.1.3). Catalysed by aconitate hydratase 2 / 2-methylisocitrate dehydratase: J450_00845. Then: Isocitrate <=> cis-Aconitate + H2O (R01900, EC 4.2.1.3). Catalysed by aconitate hydratase 2 / 2-methylisocitrate dehydratase: J450_00845. Alternatively: Citrate <=> Isocitrate (R01324, EC 4.2.1.3). Catalysed by aconitate hydratase 2 / 2-methylisocitrate dehydratase: J450_00845.
Step 3: Isocitrate => 2-Oxoglutarate. Isocitrate + NADP+ <=> Oxalosuccinate + NADPH + H+ (R01899, EC 1.1.1.42). Catalysed by isocitrate dehydrogenase: J450_00850. Then: Oxalosuccinate <=> 2-Oxoglutarate + CO2 (R00268, EC 1.1.1.42). Catalysed by isocitrate dehydrogenase: J450_00850. Alternatively: Isocitrate + NADP+ <=> 2-Oxoglutarate + CO2 + NADPH + H+ (R00267, EC 1.1.1.42). Catalysed by isocitrate dehydrogenase: J450_00850.

[Proline biosynthesis, glutamate => proline (module M00015, complete in this genome)]
Step 1: L-Glutamate => L-Glutamyl 5-phosphate. ATP + L-Glutamate <=> ADP + L-Glutamyl 5-phosphate (R00239, EC 2.7.2.11). Catalysed by glutamate 5-kinase: J450_11520.
Step 2: L-Glutamyl 5-phosphate => L-Glutamate 5-semialdehyde. L-Glutamate 5-semialdehyde + Orthophosphate + NADP+ <=> L-Glutamyl 5-phosphate + NADPH + H+ (R03313, EC 1.2.1.41). Catalysed by glutamate-5-semialdehyde dehydrogenase: J450_05025.
Step 3: L-Glutamate 5-semialdehyde => (S)-1-Pyrroline-5-carboxylate. L-Glutamate 5-semialdehyde <=> (S)-1-Pyrroline-5-carboxylate + H2O (R03314). Non-enzymatic.
Step 4: (S)-1-Pyrroline-5-carboxylate => L-Proline. L-Proline + NADP+ <=> (S)-1-Pyrroline-5-carboxylate + NADPH + H+ (R01251, EC 1.5.1.2). Catalysed by pyrroline-5-carboxylate reductase: J450_04685.

[Arginine biosynthesis, ornithine => arginine (module M00844, complete in this genome)]
Step 1: Carbamoyl phosphate + L-Ornithine => L-Citrulline. Carbamoyl phosphate + L-Ornithine <=> Orthophosphate + L-Citrulline (R01398, EC 2.1.3.3). Catalysed by ornithine carbamoyltransferase: J450_05110.
Step 2: L-Citrulline + L-Aspartate => N-(L-Arginino)succinate. ATP + L-Citrulline + L-Aspartate <=> AMP + Diphosphate + N-(L-Arginino)succinate (R01954, EC 6.3.4.5). Catalysed by argininosuccinate synthase: J450_12065.
Step 3: N-(L-Arginino)succinate => L-Arginine + Fumarate. N-(L-Arginino)succinate <=> Fumarate + L-Arginine (R01086, EC 4.3.2.1). Catalysed by argininosuccinate lyase: J450_04510.

[Cysteine biosynthesis, serine => cysteine (module M00021, complete in this genome)]
Step 1: L-Serine => O-Acetyl-L-serine. L-Serine + Acetyl-CoA <=> O-Acetyl-L-serine + CoA (R00586, EC 2.3.1.30). Catalysed by serine O-acetyltransferase: J450_05390.
Step 2: O-Acetyl-L-serine + Hydrogen sulfide => L-Cysteine. O-Acetyl-L-serine + Hydrogen sulfide <=> L-Cysteine + Acetate (R00897, EC 2.5.1.47). Catalysed by cysteine synthase: J450_02965.

[Arginine biosynthesis, glutamate => acetylcitrulline => arginine (module M00845, partly present)]
Step 1: L-Glutamate => N-Acetyl-L-glutamate. Acetyl-CoA + L-Glutamate <=> CoA + N-Acetyl-L-glutamate (R00259, EC 2.3.1.1). Catalysed by amino-acid N-acetyltransferase: J450_00710.
Step 2: N-Acetyl-L-glutamate => N-Acetyl-L-glutamate 5-phosphate. ATP + N-Acetyl-L-glutamate <=> ADP + N-Acetyl-L-glutamate 5-phosphate (R02649, EC 2.7.2.8). Catalysed by acetylglutamate kinase: J450_03030.
Step 3: N-Acetyl-L-glutamate 5-phosphate => N-Acetyl-L-glutamate 5-semialdehyde. Reaction R03443. No gene is listed for this step.
Step 4: N-Acetyl-L-glutamate 5-semialdehyde => N-Acetylornithine. N-Acetylornithine + 2-Oxoglutarate <=> N-Acetyl-L-glutamate 5-semialdehyde + L-Glutamate (R02283, EC 2.6.1.11). Catalysed by acetylornithine/N-succinyldiaminopimelate aminotransferase: J450_03025.
Step 5: N-Acetylornithine + Carbamoyl phosphate => N-Acetyl-L-citrulline. Reaction R07245. No gene is listed for this step.
Step 6: N-Acetyl-L-citrulline => L-Citrulline. N-Acetyl-L-citrulline + H2O <=> Acetate + L-Citrulline (R09107, EC 3.5.1.16). Catalysed by acetylornithine deacetylase: J450_04705.
Step 7: L-Citrulline + L-Aspartate => N-(L-Arginino)succinate. Reaction R01954 (J450_12065), as in step 2 of module M00844.
Step 8: N-(L-Arginino)succinate => L-Arginine + Fumarate. Reaction R01086 (J450_04510), as in step 3 of module M00844.

[Tryptophan biosynthesis, chorismate => tryptophan (module M00023, partly present)]
Step 1: Chorismate => Anthranilate. Chorismate + Ammonia <=> Anthranilate + Pyruvate + H2O (R00985, EC 4.1.3.27). Catalysed by anthranilate synthase component I: J450_09945; anthranilate synthase component II: J450_09940. Alternatively: Chorismate + L-Glutamine <=> Anthranilate + Pyruvate + L-Glutamate (R00986, EC 4.1.3.27). Catalysed by anthranilate synthase component I: J450_09945; anthranilate synthase component II: J450_09940.
Step 2: Anthranilate => N-(5-Phospho-D-ribosyl)anthranilate. N-(5-Phospho-D-ribosyl)anthranilate + Diphosphate <=> Anthranilate + 5-Phospho-alpha-D-ribose 1-diphosphate (R01073, EC 2.4.2.18). Catalysed by anthranilate phosphoribosyltransferase: J450_09930.
Step 3: N-(5-Phospho-D-ribosyl)anthranilate => 1-(2-Carboxyphenylamino)-1-deoxy-D-ribulose 5-phosphate. Reaction R03509. No gene is listed for this step.
Step 4: 1-(2-Carboxyphenylamino)-1-deoxy-D-ribulose 5-phosphate => Indoleglycerol phosphate. Reaction R03508. No gene is listed for this step.
Step 5: Indoleglycerol phosphate => L-Tryptophan. L-Serine + Indoleglycerol phosphate <=> L-Tryptophan + D-Glyceraldehyde 3-phosphate + H2O (R02722, EC 4.2.1.20). Catalysed by tryptophan synthase alpha chain: J450_01980; tryptophan synthase beta chain: J450_01985.

[Phenylalanine biosynthesis, chorismate => phenylpyruvate => phenylalanine (module M00024, partly present)]
Step 1: Chorismate <=> Prephenate (R01715, EC 5.4.99.5). Catalysed by chorismate mutase / prephenate dehydratase: pheA (J450_09760); chorismate mutase / prephenate dehydrogenase: J450_03455.
Step 2: Prephenate => Phenylpyruvate. Prephenate <=> Phenylpyruvate + H2O + CO2 (R01373, EC 4.2.1.51). Catalysed by chorismate mutase / prephenate dehydratase: pheA.
Step 3: Phenylpyruvate => L-Phenylalanine. L-Phenylalanine + 2-Oxoglutarate <=> Phenylpyruvate + L-Glutamate (R00694, EC 2.6.1.1, 2.6.1.9). Catalysed by aspartate aminotransferase: J450_00940; histidinol-phosphate aminotransferase: J450_00175, J450_05305.

[Tyrosine biosynthesis, chorismate => HPP => tyrosine (module M00025, partly present)]
Step 1: Chorismate => Prephenate. Reaction R01715 (pheA, J450_03455), as in step 1 of module M00024.
Step 2: Prephenate => 3-(4-Hydroxyphenyl)pyruvate. Prephenate + NAD+ <=> 3-(4-Hydroxyphenyl)pyruvate + CO2 + NADH + H+ (R01728, EC 1.3.1.12). Catalysed by chorismate mutase / prephenate dehydrogenase: J450_03455.
Step 3: 3-(4-Hydroxyphenyl)pyruvate => L-Tyrosine. L-Tyrosine + 2-Oxoglutarate <=> 3-(4-Hydroxyphenyl)pyruvate + L-Glutamate (R00734, EC 2.6.1.1, 2.6.1.9). Catalysed by aspartate aminotransferase: J450_00940; histidinol-phosphate aminotransferase: J450_00175, J450_05305.

[Isoleucine biosynthesis, pyruvate => 2-oxobutanoate (module M00535, partly present)]
Step 1: Pyruvate => (R)-2-Methylmalate. Reaction R07399. No gene is listed for this step.
Step 2: (R)-2-Methylmalate => 2-Methylmaleate. (R)-2-Methylmalate <=> 2-Methylmaleate + H2O (R03896, EC 4.2.1.35). Catalysed by 3-isopropylmalate/(R)-2-methylmalate dehydratase large subunit: J450_09415; 3-isopropylmalate/(R)-2-methylmalate dehydratase small subunit: leuD (J450_09410).
Step 3: 2-Methylmaleate => D-erythro-3-Methylmalate. 2-Methylmaleate + H2O <=> D-erythro-3-Methylmalate (R03898, EC 4.2.1.35). Catalysed by 3-isopropylmalate/(R)-2-methylmalate dehydratase large subunit: J450_09415; 3-isopropylmalate/(R)-2-methylmalate dehydratase small subunit: leuD.
Step 4: D-erythro-3-Methylmalate => 2-Oxobutanoate. 2-Oxobutanoate + CO2 + NADH + H+ <=> D-erythro-3-Methylmalate + NAD+ (R00994, EC 1.1.1.85). Catalysed by 3-isopropylmalate dehydrogenase: J450_01430.

[Cysteine biosynthesis, methionine => cysteine (module M00609, partly present)]
Step 1: L-Methionine => S-Adenosyl-L-methionine. Orthophosphate + Diphosphate + S-Adenosyl-L-methionine <=> ATP + L-Methionine + H2O (R00177, EC 2.5.1.6). Catalysed by S-adenosylmethionine synthetase: J450_10310.
Step 2: S-Adenosyl-L-methionine => S-Adenosyl-L-homocysteine. Reaction R10404. No gene is listed for this step.
Step 3: S-Adenosyl-L-homocysteine => S-Ribosyl-L-homocysteine. S-Adenosyl-L-homocysteine + H2O <=> S-Ribosyl-L-homocysteine + Adenine (R00194, EC 3.2.2.9). Catalysed by adenosylhomocysteine nucleosidase: J450_06075.
Step 4: S-Ribosyl-L-homocysteine => L-Homocysteine. S-Ribosyl-L-homocysteine <=> (S)-4,5-Dihydroxypentane-2,3-dione + L-Homocysteine (R01291, EC 4.4.1.21). Catalysed by S-ribosylhomocysteine lyase: J450_04470.
Step 5: L-Homocysteine => L-Cystathionine. Reaction R10305. No gene is listed for this step.
Step 6: L-Cystathionine => L-Cysteine. Reaction R01001. No gene is listed for this step.

[Formaldehyde assimilation, ribulose monophosphate pathway (module M00345, partly present)]
Step 1: D-Ribulose 5-phosphate + Formaldehyde <=> D-arabino-Hex-3-ulose 6-phosphate. Reaction R05338. No gene is listed for this step.
Step 2: D-arabino-Hex-3-ulose 6-phosphate <=> D-Fructose 6-phosphate. Reaction R05339. No gene is listed for this step.
Step 3: D-Fructose 6-phosphate <=> D-Fructose 1,6-bisphosphate. ATP + D-Fructose 6-phosphate <=> ADP + D-Fructose 1,6-bisphosphate (R00756, EC 2.7.1.11). Catalysed by 6-phosphofructokinase 1: J450_02685.
Step 4: D-Fructose 1,6-bisphosphate <=> D-Glyceraldehyde 3-phosphate. D-Fructose 1,6-bisphosphate <=> Glycerone phosphate + D-Glyceraldehyde 3-phosphate (R01068, EC 4.1.2.13). Catalysed by fructose-bisphosphate aldolase, class II: J450_03295.

[Further reactions]
- L-Threonine => 2-Oxobutanoate. L-Threonine <=> 2-Oxobutanoate + Ammonia (R00996, EC 4.3.1.19). Catalysed by threonine dehydratase: J450_09020.
- N-Acetylornithine => L-Ornithine. N-Acetylornithine + H2O <=> Acetate + L-Ornithine (R00669, EC 3.5.1.16). Catalysed by acetylornithine deacetylase: J450_04705.
- O-Phospho-L-homoserine => L-Threonine. O-Phospho-L-homoserine + H2O <=> L-Threonine + Orthophosphate (R01466, EC 4.2.3.1). Catalysed by threonine synthase: J450_08690.
- L-Arogenate => L-Phenylalanine. L-Arogenate <=> L-Phenylalanine + H2O + CO2 (R00691, EC 4.2.1.51). Catalysed by chorismate mutase / prephenate dehydratase: pheA.
- D-Ribose 5-phosphate => 5-Phospho-alpha-D-ribose 1-diphosphate. ATP + D-Ribose 5-phosphate <=> AMP + 5-Phospho-alpha-D-ribose 1-diphosphate (R01049, EC 2.7.6.1). Catalysed by ribose-phosphate pyrophosphokinase: J450_00095.
- L-Aspartate 4-semialdehyde => L-2,4-Diaminobutanoate. L-Glutamate + L-Aspartate 4-semialdehyde <=> 2-Oxoglutarate + L-2,4-Diaminobutanoate (R06977, EC 2.6.1.76). Catalysed by diaminobutyrate-2-oxoglutarate transaminase: J450_08495.
- 3-Methyl-2-oxobutanoic acid => alpha-Isopropylmalate. alpha-Isopropylmalate + CoA <=> Acetyl-CoA + 3-Methyl-2-oxobutanoic acid + H2O (R01213, EC 2.3.3.13). Catalysed by 2-isopropylmalate synthase: J450_11240.
- alpha-Isopropylmalate => (2R,3S)-3-Isopropylmalate. (2R,3S)-3-Isopropylmalate <=> alpha-Isopropylmalate (R10170, EC 4.2.1.33). Catalysed by 3-isopropylmalate/(R)-2-methylmalate dehydratase large subunit: J450_09415; 3-isopropylmalate/(R)-2-methylmalate dehydratase small subunit: leuD.
- (2R,3S)-3-Isopropylmalate => 4-Methyl-2-oxopentanoate. (2R,3S)-3-Isopropylmalate + NAD+ <=> 4-Methyl-2-oxopentanoate + CO2 + NADH + H+ (R10052, EC 1.1.1.85). Catalysed by 3-isopropylmalate dehydrogenase: J450_01430.
- L-Aspartate <=> Oxaloacetate. L-Aspartate + 2-Oxoglutarate <=> Oxaloacetate + L-Glutamate (R00355, EC 2.6.1.1). Catalysed by aspartate aminotransferase: J450_00940.
- L-Aspartate => L-Asparagine. ATP + L-Aspartate + Ammonia <=> AMP + Diphosphate + L-Asparagine (R00483, EC 6.3.1.1). Catalysed by aspartate--ammonia ligase: J450_07210.
- L-Glutamate => L-Glutamine. ATP + L-Glutamate + Ammonia <=> ADP + Orthophosphate + L-Glutamine (R00253, EC 6.3.1.2). Catalysed by glutamine synthetase: glnA (J450_05980).
- Glycine <=> L-Serine. 5,10-Methylenetetrahydrofolate + Glycine + H2O <=> Tetrahydrofolate + L-Serine (R00945, EC 2.1.2.1). Catalysed by glycine hydroxymethyltransferase: J450_04200.
- L-Serine => Pyruvate. L-Serine <=> Pyruvate + Ammonia (R00220, EC 4.3.1.17, 4.3.1.19). Catalysed by L-serine dehydratase: J450_10930; threonine dehydratase: J450_09020.
- 2-Oxoglutarate <=> L-Glutamate. L-Alanine + 2-Oxoglutarate <=> Pyruvate + L-Glutamate (R00258, EC 2.6.1.2). Catalysed by alanine-synthesizing transaminase: J450_03140.
- (S)-1-Pyrroline-5-carboxylate => L-Proline. L-Proline + NAD+ <=> (S)-1-Pyrroline-5-carboxylate + NADH + H+ (R01248, EC 1.5.1.2). Catalysed by pyrroline-5-carboxylate reductase: J450_04685.
- O-Phospho-L-serine => L-Cysteine. O-Phospho-L-serine + Hydrogen sulfide <=> L-Cysteine + Orthophosphate (R07274, EC 2.5.1.47). Catalysed by cysteine synthase: J450_02965.
- L-Histidinol => L-Histidine. L-Histidinol + 2 NAD+ + H2O <=> L-Histidine + 2 NADH + 2 H+ (R01158, EC 1.1.1.23). Catalysed by histidinol dehydrogenase: hisD.
- L-Leucine <=> 4-Methyl-2-oxopentanoate. L-Leucine + 2-Oxoglutarate <=> 4-Methyl-2-oxopentanoate + L-Glutamate (R01090, EC 2.6.1.42). Catalysed by branched-chain amino acid aminotransferase: J450_03430.

[Modules complete in this genome]
- Valine/isoleucine biosynthesis, pyruvate => valine / 2-oxobutanoate => isoleucine (M00019)
- Serine biosynthesis, glycerate-3P => serine (M00020)
- Cysteine biosynthesis, serine => cysteine (M00021)
- Shikimate pathway, phosphoenolpyruvate + erythrose-4P => chorismate (M00022)
- Histidine biosynthesis, PRPP => histidine (M00026)
- Citrate cycle, first carbon oxidation, oxaloacetate => 2-oxoglutarate (M00010)
- Glycolysis, core module involving three-carbon compounds (M00002)
- PRPP biosynthesis, ribose-5P => PRPP (M00005)
- Pentose phosphate pathway, non-oxidative phase, fructose-6P => ribose-5P (M00007)
- Proline biosynthesis, glutamate => proline (M00015)
- Lysine biosynthesis, succinyl-DAP pathway, aspartate => lysine (M00016)
- Methionine biosynthesis, aspartate => homoserine => methionine (M00017)
- Threonine biosynthesis, aspartate => homoserine => threonine (M00018)
- Isoleucine biosynthesis, threonine => 2-oxobutanoate => isoleucine (M00570)
- Leucine biosynthesis, 2-oxoisovalerate => 2-oxoisocaproate (M00432)
- Arginine biosynthesis, ornithine => arginine (M00844)
